One subsystem of iHsaEC21 (MSBIDynamics/HMPV-Host-VBOF), a genome-scale metabolic model of an organism or community that the file does not name: 5 reactions and 5 genes.
The model file names no subsystems; reactions are grouped by the subsystem or pathway that their identifiers have in BiGG, VMH, KEGG or MetaCyc, so a group may be only a fragment of its pathway.

- CDP-ribitol + a 3-O-[N-acetyl-beta-D-galactosaminyl-(1->3)-N-acetyl-beta-D-glucosaminyl-(1->4)-6-phospho-alpha-D-mannosyl)]-Ser/Thr-[protein] ⇌ a 3-O-[Rbo5P-3-betaGalNAc-(1->3)-betaGlucNAc-(1->4)-(P6)-O-alphaMan]-Ser/Thr-[protein] + CMP + H+ in the CCO-CYTOSOL. RXN-19400 (EC 2.7.8.-), encoded by FKTN [HS02944].
- CDP-ribitol + a 3-O-[Rbo5P-3-betaGalNAc-(1->3)-betaGlucNAc-(1->4)-(P6)-O-alphaMan]-Ser/Thr-[protein] ⇌ a 3-O-[Rib-ol-P-Rib-ol-P-3-beta-D-GalNAc-(1->3)-beta-D-GlcNAc-(1->4)-O-6-P-alpha-D-Man]-Ser/Thr-[protein] + CMP + H+ in the CCO-CYTOSOL. RXN-19401 (EC 2.7.8.-), encoded by FKRP [HS17614].
- a 3-O-[Rib-ol-P-Rib-ol-P-3-beta-D-GalNAc-(1->3)-beta-D-GlcNAc-(1->4)-O-6-P-alpha-D-Man]-Ser/Thr-[protein] + UDP-alpha-D-xylose ⇌ a 3-O-[beta-Xyl-(1->4)-(Rbo5P)2-3-betaGalNAc-(1->3)-betaGlucNAc-(1->4)-(P6)-O-alphaMan]-Ser/Thr-[protein] + UDP + H+ in the CCO-CYTOSOL. RXN-19402 (EC 2.4.2.61), encoded by TMEM5 [HS04237].
- a 3-O-[beta-GlcA(1->4)-beta-Xyl-(1->4)-(Rbo5P)2-3-betaGalNAc-(1->3)-betaGlucNAc-(1->4)-(P6)-O-alphaMan]-Ser/Thr-[protein] + UDP-alpha-D-xylose ⇌ a 3-O-[alpha-Xyl-(1->3)-beta-GlcA(1->4)-beta-Xyl-(1->4)-(Rbo5P)2-3-betaGalNAc-(1->3)-betaGlucNAc-(1->4)-(P6)-O-alphaMan]-Ser/Thr-[protein] + UDP + H+ in the CCO-CYTOSOL. RXN-19404 (EC 2.4.2.-), encoded by LARGE2 [HS09299] or LARGE [HS05762].
- a 3-O-[alpha-Xyl-(1->3)-beta-GlcA(1->4)-beta-Xyl-(1->4)-(Rbo5P)2-3-betaGalNAc-(1->3)-betaGlucNAc-(1->4)-(P6)-O-alphaMan]-Ser/Thr-[protein] + UDP-D-glucuronate ⇌ a 3-O-[beta-GlcA-(1->3)-alpha-Xyl-(1->3)-beta-GlcA(1->4)-beta-Xyl-(1->4)-(Rbo5P)2-3-betaGalNAc-(1->3)-betaGlucNAc-(1->4)-(P6)-O-alphaMan]-Ser/Thr-[protein] + UDP + H+ in the CCO-CYTOSOL. RXN-19405 (EC 2.4.1.-), encoded by LARGE2 [HS09299] or LARGE [HS05762].

Subsystem: alpha-dystroglycan glycosylation